One subsystem of MegaModel for ASV00001 from 2 GCFs (ModelSEED/ProjectNotebooks), a genome-scale metabolic model of an organism or community that the file does not name: 5 reactions and 9 genes.
The model file names no subsystems; reactions are grouped by the subsystem or pathway that their identifiers have in BiGG, VMH, KEGG or MetaCyc, so a group may be only a fragment of its pathway.

reaction | equation | compartment | EC | gene rule | PMID
O-acetylhomoserine (thiol)-lyase | O-Acetyl-L-homoserine + Hydrogen sulfide -> L-homocysteine + Acetate + proton | cytosol | 2.5.1.49 | ADH70_RS18380 or ADH70_RS09915 | -
homoserine O-succinyltransferase | Succinyl-CoA + L-homoserine -> O-Succinyl-L-homoserine + Coenzyme A | cytosol | 2.3.1.46 | ADH70_RS01290 or ADH70_RS09645 | -
O-succinylhomoserine lyase (H2S), irreversible | Hydrogen sulfide + O-Succinyl-L-homoserine -> proton + L-homocysteine + Succinate | cytosol | 4.2.99.9 | ADH70_RS18380 or ADH70_RS09915 | -
Methionine Adenosyltransferase | ATP + Water + L-methionine -> S-Adenosyl-L-methionine + hydrogenphosphate + Diphosphate | cytosol | 2.5.1.6 | ADH70_RS07980 or ADH70_RS05710 or ADH70_RS19070 or ADH70_RS20940 | -
S-ribosylhomocysteine cleavage enzyme | S-Ribosyl-L-homocysteine -> 4,5-dihydroxy-2,3-pentanedione + L-homocysteine | cytosol | 4.4.1.21 | ADH70_RS10885 | -

Subsystem: Methionine Metabolism